Glutathione metabolism in Polaromonas sp. JS666
Subsystem of Polaromonas sp. JS666 (ModelSEED/ProjectNotebooks), a genome-scale metabolic model of Polaromonas sp. JS666. It holds 6 reactions and 11 genes.
The model file names no subsystems; reactions are grouped by the subsystem or pathway that their identifiers have in BiGG, VMH, KEGG or MetaCyc, so a group may be only a fragment of its pathway.

reaction | equation | compartment | EC | gene rule | PMID
gamma-L-Glutamyl-L-cysteine:glycine ligase (ADP-forming) | ATP + gamma-Glutamylcysteine + Glycine → H+ + GSH + Phosphate + ADP | cytosol | 6.3.2.3 | peg_1145 | -
glutathione hydralase (periplasmic) | GSH + H2O ⇌ Cys-Gly + L-Glutamate | cytosol | 2.3.2.2, 3.4.19.13 | peg_2908 or peg_2785 or peg_2222 | -
L-Glutamate:L-cysteine gamma-ligase (ADP-forming) | L-Cysteine + ATP + L-Glutamate → H+ + Phosphate + ADP + gamma-Glutamylcysteine | cytosol | 6.3.2.2 | peg_1343 | -
membrane alanyl aminopeptidase | H2O + Cys-Gly ⇌ L-Cysteine + Glycine | cytosol | 3.4.11.1, 3.4.11.2, 3.4.11.23 | peg_3665 or peg_300 or peg_180 | -
Glutathione:hydrogen-peroxide oxidoreductase | 2 GSH + H2O2 → 2 H2O + Oxidized glutathione | cytosol | 1.11.1.9 | peg_3444 or peg_5238 | -
glutathione:NADP+ oxidoreductase | 2 GSH + NADP ⇌ H+ + Oxidized glutathione + NADPH | cytosol | 1.6.4.2, 1.8.1.7 | peg_505 | -

Genes: peg_1145, peg_2908, peg_2785, peg_2222, peg_3444, peg_5238, peg_3665, peg_300, peg_180, peg_1343, peg_505